Drug metabolism - other enzymes in Porphyromonas gingivalis
Subsystem of 837.83 (emmamglass/PATHGENN), a genome-scale metabolic model of Porphyromonas gingivalis. It holds 9 reactions and 10 genes.
The model file names no subsystems; reactions are grouped by the subsystem or pathway that their identifiers have in BiGG, VMH, KEGG or MetaCyc, so a group may be only a fragment of its pathway.
Gene identifiers with a prefix, such as pgi:PG_1371, appear to be sequence matches in KEGG and can belong to other species.

- 5-FU + Ribose 1-phosphate → 5-Fluorouridine + Phosphate in the cytosol. 5-fluorouridine:phosphate alpha-D-ribosyltransferase (EC 2.4.2.3), encoded by pgi:PG_1371.
- ATP + 5-Fluorouridine ⇌ 5-Fluorouridine monophosphate + ADP + H+ in the cytosol. ATP:5-fluorouridine 5'-phosphotransferase (EC 2.7.1.48), encoded by pgt:PGTDC60_0557 or pgi:PG_1781.
- 6-Methylmercaptopurine + PRPP ⇌ 6-Methylthioinosine-5'-monophosphate + PPi + H+ in the cytosol. 6-Methylthiopurine 5'-Monophosphate Ribonucleotide:Diphosphate Phospho-D-Ribosyltransferase (EC 2.4.2.8), encoded by pgi:PG_0792.
- Mercaptopurine + PRPP ⇌ 6-Thioinosine 5'-monophosphate + PPi + H+ in the cytosol. 6-Thioinosine 5'-Monophosphate:Diphosphate Phospho-D-Ribosyltransferase (EC 2.4.2.8), encoded by pgi:PG_0792.
- H2O + NAD + 6-Thioinosine 5'-monophosphate ⇌ 6-Thioxanthine 5'-monophosphate + NADH + H+ in the cytosol. 6-thioinosine 5'-monophosphate:NAD+ oxidoreductase (EC 1.1.1.205), encoded by pgi:PG_0523 or mig:Metig_1011 or tko:TK0194.
- H2O + ATP + L-Glutamine + 6-Thioxanthine 5'-monophosphate ⇌ 6-Thioguanosine monophosphate + PPi + AMP + L-Glutamate + 3 H+ in the cytosol. 6-Thioxanthine 5'-Monophosphate:L-Glutamine Amido-Ligase (Amp-Forming) (EC 6.3.5.2), encoded by pgi:PG_0589.
- Thioguanine + PRPP ⇌ 6-Thioguanosine monophosphate + PPi + H+ in the cytosol. 6-Thioguanosine Monophosphate:Diphosphate Phospho-D-Ribosyltransferase (EC 2.4.2.8), encoded by pgi:PG_0792.
- 5'-Deoxy-5-fluorocytidine + H2O + H+ ⇌ Doxifluridine + NH3 in the cytosol. 5'-deoxy-5-fluorocytidine aminohydrolase (EC 3.5.4.5), encoded by pgi:PG_0030.
- Floxuridine + ATP ⇌ 5-Fluorodeoxyuridine monophosphate + ADP + H+ in the cytosol. ATP:5-fluorodeoxyuridine 5'-phosphotransferase (EC 2.7.1.21), encoded by pgi:PG_0925.

Genes: pgi:PG_1371, pgi:PG_0792, pgi:PG_0523, mig:Metig_1011, tko:TK0194, pgi:PG_0030, pgt:PGTDC60_0557, pgi:PG_1781, pgi:PG_0589, pgi:PG_0925